Pentose phosphate pathway in Klebsiella pneumoniae subsp pneumoniae KPNIH19
Subsystem of AGORA2 Klebsiella pneumoniae subsp pneumoniae KPNIH19, a genome-scale metabolic model of Klebsiella pneumoniae subsp pneumoniae KPNIH19, version 2.01. It holds 31 reactions and 61 genes.
Reactions are grouped by the subsystem they have in other AGORA2 strains.

1. Deoxyribokinase (DRBK), EC 2.7.1.15
   ATP + 2-deoxy-D-ribose => 2-deoxy-D-ribose 5-phosphate(2-) + ADP + H+  (cytoplasm)
   Genes: KPNIH19_RS25755 or WP_004153884.1 or KPNIH19_RS07670 or WP_002882537.1 or KPNIH19_RS22410

2. 2-Deoxy-D-ribose-5-phosphate acetaldehyde-lyase (DRPAr), EC 4.1.2.4
   2-deoxy-D-ribose 5-phosphate(2-) <=> Acetaldehyde + Glyceraldehyde 3-phosphate  (cytoplasm)
   Genes: KPNIH19_RS08960 or KPNIH19_RS19615

3. Transaldolase (TALA), EC 2.2.1.2
   Glyceraldehyde 3-phosphate + Sedoheptulose 7-phosphate <=> D-Erythrose 4-phosphate + D-Fructose 6-phosphate  (cytoplasm)
   Genes: 1128953.3.1508_41.peg or 1128953.3.2681_41.peg or 1128953.3.2803_41.peg

4. Sedoheptulose 1,7-bisphosphate D-glyceraldehyde-3-phosphate-lyase (FBA3), EC 4.1.2.13
   Sedoheptulose 1,7-bisphosphate <=> Dihydroxyacetone phosphate + D-Erythrose 4-phosphate  (cytoplasm)
   Genes: KPNIH19_RS25750 or KPNIH19_RS18705 or KPNIH19_RS19300

5. Transketolase (TKT2), EC 2.2.1.1
   D-Erythrose 4-phosphate + D-xylulose 5-phosphate(2-) <=> D-Fructose 6-phosphate + Glyceraldehyde 3-phosphate  (cytoplasm)
   Genes: 1128953.3.1735_42.peg or 1128953.3.2682_42.peg or 1128953.3.3583_43.peg or 1128953.3.3584_43.peg or 1128953.3.3585_44.peg or 1128953.3.952_43.peg or 1128953.3.953_44.peg

6. D-xylulose-5-phosphate:thiamin diphosphate glycolaldehydetransferase (TDPGAT)
   H+ + Thiamine diphosphate + D-xylulose 5-phosphate(2-) <=> alpha,beta-Dihydroxyethyl-ThDP + Glyceraldehyde 3-phosphate  (cytoplasm)
   Genes: WP_002891360.1

7. Transketolase (TKT1), EC 2.2.1.1
   alpha-D-Ribose 5-phosphate + D-xylulose 5-phosphate(2-) <=> Glyceraldehyde 3-phosphate + Sedoheptulose 7-phosphate  (cytoplasm)
   Genes: 1128953.3.1735_42.peg or 1128953.3.2682_42.peg or 1128953.3.3583_43.peg or 1128953.3.3584_43.peg or 1128953.3.3585_44.peg or 1128953.3.952_43.peg or 1128953.3.953_44.peg

8. ATPSedoheptulose 7-phosphate 1-phosphotransferase (PFK_3), EC 2.7.1.11
   ATP + Sedoheptulose 7-phosphate => ADP + H+ + Sedoheptulose 1,7-bisphosphate  (cytoplasm)
   Genes: KPNIH19_RS14125

9. 2-Deoxy-D-Ribose 1-Phosphate 1, 5-Phosphomutase Ec:5.4.2.7 (r0570)
   2-Deoxy-D-ribose 1-phosphate <=> 2-deoxy-D-ribose 5-phosphate(2-)  (cytoplasm)
   Genes: WP_004151380.1 or KPNIH19_RS19625 or KPNIH19_RS17080

10. glucose 6-phosphate dehydrogenase (G6PDH2)
   D-Glucose 6-phosphate + NADP+ => 6-phospho-D-glucono-1,5-lactone + H+ + NADPH  (cytoplasm)
   Genes: KPNIH19_RS20675 or WP_002911427.1

11. 6-Phosphogluconolactonase (PGL), EC 3.1.1.31
   6-phospho-D-glucono-1,5-lactone + H2O => 6-Phospho-D-gluconate + H+  (cytoplasm)
   Genes: 1128953.3.2015_32.peg or 1128953.3.781_32.peg

12. 6-phosphogluconate dehydratase (EDD), EC 4.2.1.12
   6-Phospho-D-gluconate => 2-Dehydro-3-deoxy-D-gluconate 6-phosphate + H2O  (cytoplasm)
   Genes: 1128953.3.1297_2.peg

13. 2-dehydro-3-deoxy-phosphogluconate aldolase (EDA), EC 4.1.2.14
   2-Dehydro-3-deoxy-D-gluconate 6-phosphate => Glyceraldehyde 3-phosphate + Pyruvate  (cytoplasm)

14. Phosphogluconate Dehydrogenase (GND), EC 1.1.1.351, 1.1.1.44
   6-Phospho-D-gluconate + NADP+ => CO2 + NADPH + D-ribulose 5-phosphate(2-)  (cytoplasm)
   Genes: 1128953.3.1566_18.peg

15. Ribulose 5-Phosphate 3-Epimerase (RPE), EC 5.1.3.1
   D-ribulose 5-phosphate(2-) <=> D-xylulose 5-phosphate(2-)  (cytoplasm)
   Genes: KPNIH19_RS08970 or KPNIH19_RS13805 or KPNIH19_RS21420 or WP_002920259.1 or KPNIH19_RS19535 or WP_004152484.1

16. Ribose-5-Phosphate Isomerase (RPI), EC 5.3.1.6
   alpha-D-Ribose 5-phosphate <=> D-ribulose 5-phosphate(2-)  (cytoplasm)
   Genes: 1128953.3.1743_39.peg

17. Glucose dehydrogenase (ubiquinone-8 as acceptor), periplasmatic (GLCDepp)
   D-glucose [periplasm] + H2O [periplasm] + Ubiquinone-8 [cytoplasm] => D-gluconate [periplasm] + H+ [periplasm] + Ubiquinol-8 [cytoplasm]

18. beta-D-Glucose:quinone 1-oxoreductase (menaquinone) (GNOXmq)
   beta D-glucose + Menaquinone 8 <=> Gluconolactone + Menaquinol 8  (cytoplasm)
   Genes: 1128953.3.3017_17.peg

19. D-Glucono-1,5-lactone lactonohydrolase (G15LACH), EC 3.1.1.17
   Gluconolactone + H2O <=> D-gluconate + H+  (cytoplasm)
   Genes: WP_002914112.1

20. gluconate 2-dehydrogenase (acceptor) (AC2DHOR), EC 1.1.99.3
   FAD + D-gluconate => 2-Dehydro-D-gluconate + FADH2  (cytoplasm)
   Genes: KPNIH19_RS24310 or KPNIH19_RS24305 or KPNIH19_RS24315

21. D-gluconate:NAPD oxidoreductase (GLCNOXy), EC 1.1.1.215
   D-gluconate + NADP+ <=> 2-Dehydro-D-gluconate + H+ + NADPH  (cytoplasm)
   Genes: WP_002908287.1

22. Gluconate dehydratase (GLCND), EC 4.2.1.39
   D-gluconate => 2-Dehydro-3-deoxy-D-gluconate + H2O  (cytoplasm)
   Genes: WP_002917960.1

23. gluconokinase (GNK), EC 2.7.1.12
   ATP + D-gluconate => 6-Phospho-D-gluconate + ADP + H+  (cytoplasm)
   Genes: KPNIH19_RS21640 or WP_002920775.1 or KPNIH19_RS21640 or WP_002920775.1

24. beta-D-Glucose:quinone 1-oxoreductase (ubiquinone), irreversible (GNOXuqi)
   beta D-glucose + Ubiquinone-8 => Gluconolactone + Ubiquinol-8  (cytoplasm)
   Genes: 1128953.3.3017_17.peg

25. ATP:Sedoheptulose 1-Phosphotransferase (HMR_9800), EC 2.7.1.3
   Sedoheptulose + ATP <=> Sedoheptulose 1-phosphate + ADP + H+  (cytoplasm)
   Genes: KPNIH19_RS00910

26. Phosphopentomutase (PPM), EC 5.4.2.-, 5.4.2.2, 5.4.2.7
   alpha-D-Ribose 1-phosphate <=> alpha-D-Ribose 5-phosphate  (cytoplasm)
   Genes: WP_004151380.1 or KPNIH19_RS19625 or KPNIH19_RS17080

27. Phosphoribosylpyrophosphate Synthetase (PRPPS), EC 2.7.6.1
   ATP + alpha-D-Ribose 5-phosphate <=> AMP + H+ + 5-Phospho-alpha-D-ribose 1-diphosphate  (cytoplasm)
   Genes: WP_002910407.1 or KPNIH19_RS04640 or WP_002915217.1

28. Ribokinase (RBK), EC 2.7.1.15
   ATP + D-ribose => ADP + H+ + alpha-D-Ribose 5-phosphate  (cytoplasm)
   Genes: KPNIH19_RS22410 or WP_002882537.1 or KPNIH19_RS07670 or WP_004153884.1 or KPNIH19_RS25755

29. D-Ribulokinase (RBK_D), EC 2.7.1.47
   ATP + D-ribulose => ADP + H+ + D-ribulose 5-phosphate(2-)  (cytoplasm)
   Genes: KPNIH19_RS19995 or WP_002912697.1 or WP_002888368.1 or KPNIH19_RS19310 or WP_004151131.1 or KPNIH19_RS19290

30. L-ribulokinase (L-ribulose) (RBK_L1), EC 2.7.1.16
   ATP + L-Ribulose => ADP + H+ + L-Ribulose 5-phosphate  (cytoplasm)
   Genes: WP_002888368.1 or WP_002912697.1 or KPNIH19_RS19995

31. Xylulokinase (XYLK), EC 2.7.1.17
   ATP + D-xylulose => ADP + H+ + D-xylulose 5-phosphate(2-)  (cytoplasm)
   Genes: KPNIH19_RS08955 or KPNIH19_RS19335 or KPNIH19_RS05550 or KPNIH19_RS07315

Genes: KPNIH19_RS24310, KPNIH19_RS24305, KPNIH19_RS24315, KPNIH19_RS25755, WP_004153884.1, KPNIH19_RS07670, WP_002882537.1, KPNIH19_RS22410, KPNIH19_RS08960, KPNIH19_RS19615, 1128953.3.1297_2.peg, KPNIH19_RS25750, KPNIH19_RS18705, KPNIH19_RS19300, WP_002914112.1, KPNIH19_RS20675, WP_002911427.1, WP_002917960.1, WP_002908287.1, 1128953.3.1566_18.peg, KPNIH19_RS21640, WP_002920775.1, 1128953.3.3017_17.peg, KPNIH19_RS00910, KPNIH19_RS14125, 1128953.3.2015_32.peg, 1128953.3.781_32.peg, WP_004151380.1, KPNIH19_RS19625, KPNIH19_RS17080, WP_002910407.1, KPNIH19_RS04640, WP_002915217.1, KPNIH19_RS19995, WP_002912697.1, WP_002888368.1, KPNIH19_RS19310, WP_004151131.1, KPNIH19_RS19290, KPNIH19_RS08970, KPNIH19_RS13805, KPNIH19_RS21420, WP_002920259.1, KPNIH19_RS19535, WP_004152484.1, 1128953.3.1743_39.peg, 1128953.3.1508_41.peg, 1128953.3.2681_41.peg, 1128953.3.2803_41.peg, WP_002891360.1, 1128953.3.1735_42.peg, 1128953.3.2682_42.peg, 1128953.3.3583_43.peg, 1128953.3.3584_43.peg, 1128953.3.3585_44.peg, 1128953.3.952_43.peg, 1128953.3.953_44.peg, KPNIH19_RS08955, KPNIH19_RS19335, KPNIH19_RS05550, KPNIH19_RS07315